v7_tac125_gg_growth_bounds (mdziurzynski/tac125_to_pytfa): Glycerolipid metabolism
Organism: an organism or community that the file does not name
8 reactions and 9 genes.
The model file names no subsystems; reactions are grouped by the subsystem or pathway that their identifiers have in BiGG, VMH, KEGG or MetaCyc, so a group may be only a fragment of its pathway.

- ATP + Glycerol -> ADP + Glycerol-3-phosphate in the cytosol. ATP:glycerol 3-phosphotransferase (EC 2.7.1.30), encoded by PSHA_RS00955 or PSHA_RS17485.
- Glycerol-3-phosphate + Acyl-CoA <-> CoA + 1-Acyl-sn-glycerol 3-phosphate in the cytosol. acyl-CoA:sn-glycerol-3-phosphate 1-O-acyltransferase (EC 2.3.1.15), encoded by PSHA_RS12720.
- Acyl-CoA + 1-Acyl-sn-glycerol 3-phosphate <-> CoA + 1,2-diacyl-sn-glycerol 3-phosphate in the cytosol. 1-acylglycerol-3-phosphate O-acyltransferase (EC 2.3.1.51), encoded by PSHA_RS12720.
- ATP + 1,2-Diacyl-sn-glycerol <-> ADP + 1,2-diacyl-sn-glycerol 3-phosphate in the cytosol. ATP:1,2-diacylglycerol 3-phosphotransferase (EC 2.7.1.107), encoded by PSHA_RS13685.
- H2O + 1,2-diacyl-sn-glycerol 3-phosphate -> H+ + Phosphate + 1,2-Diacyl-sn-glycerol in the cytosol. 1,2-Diacyl-sn-glycerol 3-phosphate phosphohydrolase (EC 3.1.3.4, 3.1.3.81), encoded by GapFill.
- NAD + Glycerol <-> NADH + H+ + D-Glyceraldehyde in the cytosol. Glycerol:NAD+ oxidoreductase (EC 1.1.1.2), encoded by PSHA_RS10895 or PSHA_RS07330 or PSHA_RS17295.
- H2O + NAD + D-Glyceraldehyde <-> NADH + 2 H+ + Glycerate in the cytosol. D-Glyceraldehyde:NAD+ oxidoreductase (EC 1.2.1.3), encoded by PSHA_RS15910.
- Myristoyl-CoA + octadenoyl-acp <-> Triglyceride in the cytosol. Triacylglycerol synthesis (EC 2.3.1.20), encoded by GapFill.